One subsystem of Path2Models BMID000000142011, a genome-scale metabolic model of Herbaspirillum seropedicae (strain SmR1): 7 reactions and 21 genes.
The model assigns no subsystems; reactions are grouped by the KEGG pathway of their KEGG reaction, so a group may be only a fragment of its pathway. Arrows are two-way because the pipeline did not curate directions.

1. ATP:(R)-glycerate 3-phosphotransferase, EC 2.7.1.31
   H(+) + 3-phospho-D-glycerate + ADP <=> D-glycerate + ATP  (intracellular)
   Genes: Hsero_2012 or MetaCyc_GCTT_2012_MONOMER
   KEGG R01514

2. D-Glyceraldehyde:NAD+ oxidoreductase, EC 1.2.1.3
   H2O + D-glyceraldehyde + NAD(+) <=> 2 H(+) + NADH(2-) + D-glycerate  (intracellular)
   Genes: Hsero_1022 or Hsero_1896 or Hsero_2254 or MetaCyc_GCTT_4130_MONOMER or MetaCyc_GCTT_4769_MONOMER or MetaCyc_GCTT_1022_MONOMER or MetaCyc_GCTT_2254_MONOMER or MetaCyc_GCTT_3954_MONOMER
   KEGG R01752

3. 1,2-diacyl-sn-glycerol 3-phosphate phosphohydrolase, EC 3.1.3.4, 3.1.3.81
   1,2-diacyl-sn-glycerol + phosphate <=> a 1,2-diacylglycerol-3-phosphate + H2O  (intracellular)
   Genes: MetaCyc_GCTT_78_MONOMER
   KEGG R02239

4. acyl-CoA:1-acyl-sn-glycerol-3-phosphate 2-O-acyltransferase, EC 2.3.1.51
   a 1,2-diacylglycerol-3-phosphate + CoA <=> 1-acyl-sn-glycerol 3-phosphate + acyl-CoA  (intracellular)
   Genes: Hsero_0470 or Hsero_0714 or MetaCyc_GCTT_77_MONOMER or MetaCyc_GCTT_470_MONOMER or MetaCyc_GCTT_714_MONOMER or MetaCyc_GCTT_3702_MONOMER
   KEGG R02241

5. acyl-CoA:sn-glycerol-3-phosphate 1-O-acyltransferase, EC 2.3.1.15
   CoA + 1-acyl-sn-glycerol 3-phosphate <=> acyl-CoA + sn-glycerol 3-phosphate(2-)  (intracellular)
   Genes: Hsero_0851 or Hsero_1922
   KEGG R00851

6. ATP:glycerol 3-phosphotransferase, EC 2.7.1.30
   H(+) + sn-glycerol 3-phosphate(2-) + ADP <=> ATP + alditol  (intracellular)
   Genes: Hsero_0973 or MetaCyc_GCTT_973_MONOMER
   KEGG R00847

7. sn-glycerol-3-phosphate phosphohydrolase, EC 3.1.3.21
   H2O + sn-glycerol 3-phosphate(2-) <=> alditol + phosphate  (intracellular)
   Genes: Hsero_0973
   KEGG R00841

Subsystem: Glycerolipid metabolism